Pathway: Biosynthesis of nucleotide sugars - Aerosticca soli
KEGG pathway rbd01250
Organism: Aerosticca soli (Prokaryotes > Bacteria > other Gammaproteobacteria > Aerosticca)
Genes are placed on KEGG's reference pathway by orthology. The organism may not use every step.
Only part of this genome's gene assignments is listed here.
Class: Pathway map

## UDP-MurNAc biosynthesis, Fru-6P => UDP-MurNAc (module M00995, complete in this genome)
(1) D-Fructose 6-phosphate => D-Glucosamine 6-phosphate. L-Glutamine + D-Fructose 6-phosphate <=> L-Glutamate + D-Glucosamine 6-phosphate (R00768, EC 2.6.1.16). Catalysed by glutamine---fructose-6-phosphate transaminase (isomerizing): ALSL_0345, ALSL_2382.
(2) D-Glucosamine 6-phosphate => alpha-D-Glucosamine 1-phosphate. alpha-D-Glucosamine 1-phosphate <=> D-Glucosamine 6-phosphate (R02060, EC 5.4.2.10). Catalysed by phosphoglucosamine mutase: ALSL_1821.
(3) alpha-D-Glucosamine 1-phosphate => N-Acetyl-alpha-D-glucosamine 1-phosphate. Acetyl-CoA + alpha-D-Glucosamine 1-phosphate <=> CoA + N-Acetyl-alpha-D-glucosamine 1-phosphate (R05332, EC 2.3.1.157). Catalysed by bifunctional UDP-N-acetylglucosamine pyrophosphorylase / glucosamine-1-phosphate N-acetyltransferase: ALSL_2368.
(4) N-Acetyl-alpha-D-glucosamine 1-phosphate => UDP-N-acetyl-alpha-D-glucosamine. UTP + N-Acetyl-alpha-D-glucosamine 1-phosphate <=> Diphosphate + UDP-N-acetyl-alpha-D-glucosamine (R00416, EC 2.7.7.23). Catalysed by bifunctional UDP-N-acetylglucosamine pyrophosphorylase / glucosamine-1-phosphate N-acetyltransferase: ALSL_2368.
(5) UDP-N-acetyl-alpha-D-glucosamine => UDP-N-acetyl-3-(1-carboxyvinyl)-D-glucosamine. Phosphoenolpyruvate + UDP-N-acetyl-alpha-D-glucosamine <=> UDP-N-acetyl-3-(1-carboxyvinyl)-D-glucosamine + Orthophosphate (R00660, EC 2.5.1.7). Catalysed by UDP-N-acetylglucosamine 1-carboxyvinyltransferase: ALSL_0836.
(6) UDP-N-acetyl-3-(1-carboxyvinyl)-D-glucosamine => UDP-N-acetylmuramate. UDP-N-acetylmuramate + NAD+ <=> UDP-N-acetyl-3-(1-carboxyvinyl)-D-glucosamine + NADH + H+ (R03191, EC 1.3.1.98). Catalysed by UDP-N-acetylmuramate dehydrogenase: ALSL_1677. Alternatively: UDP-N-acetylmuramate + NADP+ <=> UDP-N-acetyl-3-(1-carboxyvinyl)-D-glucosamine + NADPH + H+ (R03192, EC 1.3.1.98). Catalysed by UDP-N-acetylmuramate dehydrogenase: ALSL_1677.

## CMP-KDO biosynthesis, ribulose-5P => CMP-KDO (module M00063, complete in this genome)
(1) D-Ribulose 5-phosphate => D-Arabinose 5-phosphate. D-Arabinose 5-phosphate <=> D-Ribulose 5-phosphate (R01530, EC 5.3.1.13). Catalysed by arabinose-5-phosphate isomerase: ALSL_0834.
(2) D-Arabinose 5-phosphate => 3-Deoxy-D-manno-octulosonate 8-phosphate. 3-Deoxy-D-manno-octulosonate 8-phosphate + Orthophosphate <=> Phosphoenolpyruvate + D-Arabinose 5-phosphate + H2O (R03254, EC 2.5.1.55). Catalysed by 2-dehydro-3-deoxyphosphooctonate aldolase (KDO 8-P synthase): ALSL_1876.
(3) 3-Deoxy-D-manno-octulosonate 8-phosphate => 3-Deoxy-D-manno-octulosonate. 3-Deoxy-D-manno-octulosonate 8-phosphate + H2O <=> 3-Deoxy-D-manno-octulosonate + Orthophosphate (R03350, EC 3.1.3.45). Catalysed by 3-deoxy-D-manno-octulosonate 8-phosphate phosphatase (KDO 8-P phosphatase): ALSL_0833.
(4) 3-Deoxy-D-manno-octulosonate => CMP-3-deoxy-D-manno-octulosonate. CTP + 3-Deoxy-D-manno-octulosonate <=> Diphosphate + CMP-3-deoxy-D-manno-octulosonate (R03351, EC 2.7.7.38). Catalysed by 3-deoxy-manno-octulosonate cytidylyltransferase (CMP-KDO synthetase): ALSL_0453.

## dTDP-L-Rha biosynthesis, Glc-1P => dTDP-L-Rha (module M00793, complete in this genome)
(1) D-Glucose 1-phosphate => dTDP-glucose. dTTP + D-Glucose 1-phosphate <=> Diphosphate + dTDP-glucose (R02328, EC 2.7.7.24). Catalysed by glucose-1-phosphate thymidylyltransferase: ALSL_0200.
(2) dTDP-glucose => dTDP-4-oxo-6-deoxy-D-glucose. dTDP-glucose <=> dTDP-4-oxo-6-deoxy-D-glucose + H2O (R06513, EC 4.2.1.46). Catalysed by dTDP-glucose 4,6-dehydratase: ALSL_0201.
(3) dTDP-4-oxo-6-deoxy-D-glucose <=> dTDP-4-dehydro-beta-L-rhamnose (R06514, EC 5.1.3.13). Catalysed by dTDP-4-dehydrorhamnose 3,5-epimerase: ALSL_0199.
(4) dTDP-4-dehydro-beta-L-rhamnose => dTDP-L-rhamnose. dTDP-L-rhamnose + NADP+ <=> dTDP-4-dehydro-beta-L-rhamnose + NADPH + H+ (R02777, EC 1.1.1.133). Catalysed by dTDP-4-dehydrorhamnose reductase: ALSL_0198.

## UDP-MurNAc biosynthesis, anhMurNAc => UDP-MurNAc (module M00996, complete in this genome)
(1) 1,6-Anhydro-N-acetyl-beta-muramate => N-Acetylmuramic acid 6-phosphate. ATP + 1,6-Anhydro-N-acetyl-beta-muramate + H2O <=> ADP + N-Acetylmuramic acid 6-phosphate (R12755, EC 2.7.1.170). Catalysed by anhydro-N-acetylmuramic acid kinase: ALSL_0076.
(2) N-Acetylmuramic acid 6-phosphate => N-Acetylmuramate. N-Acetylmuramic acid 6-phosphate + H2O <=> N-Acetylmuramate + Orthophosphate (R11785, EC 3.1.3.105). Catalysed by N-acetyl-D-muramate 6-phosphate phosphatase: ALSL_1762.
(3) N-Acetylmuramate => N-Acetylmuramic acid alpha-1-phosphate. N-Acetylmuramate + ATP <=> N-Acetylmuramic acid alpha-1-phosphate + ADP (R11024, EC 2.7.1.221). Catalysed by N-acetylmuramate 1-kinase: ALSL_1410.
(4) N-Acetylmuramic acid alpha-1-phosphate => UDP-N-acetylmuramate. N-Acetylmuramic acid alpha-1-phosphate + UTP <=> UDP-N-acetylmuramate + Diphosphate (R11025, EC 2.7.7.99). Catalysed by N-acetyl-alpha-D-muramate 1-phosphate uridylyltransferase: ALSL_1411.

## UDP-Glc biosynthesis, Glc => UDP-Glc (module M00549, complete in this genome)
(1) alpha-D-Glucose => alpha-D-Glucose 6-phosphate. ATP + alpha-D-Glucose <=> ADP + alpha-D-Glucose 6-phosphate (R01786, EC 2.7.1.2). Catalysed by glucokinase: ALSL_0361.
(2) alpha-D-Glucose 6-phosphate => D-Glucose 1-phosphate. D-Glucose 1-phosphate <=> alpha-D-Glucose 6-phosphate (R00959, EC 5.4.2.2). Catalysed by phosphomannomutase / phosphoglucomutase: ALSL_0070.
(3) D-Glucose 1-phosphate => UDP-glucose. UTP + D-Glucose 1-phosphate <=> Diphosphate + UDP-glucose (R00289, EC 2.7.7.9). Catalysed by UTP--glucose-1-phosphate uridylyltransferase: ALSL_1968.

## GDP-Man biosynthesis, Fru-6P => GDP-Man (module M01000, complete in this genome)
(1) D-Fructose 6-phosphate <=> D-Mannose 6-phosphate. D-Mannose 6-phosphate <=> D-Fructose 6-phosphate (R00772, EC 5.3.1.8). Catalysed by mannose-1-phosphate guanylyltransferase / mannose-6-phosphate isomerase: ALSL_0197.
(2) D-Mannose 6-phosphate <=> D-Mannose 1-phosphate (R01818, EC 5.4.2.8). Catalysed by phosphomannomutase / phosphoglucomutase: ALSL_0070.
(3) D-Mannose 1-phosphate => GDP-mannose. GTP + D-Mannose 1-phosphate <=> Diphosphate + GDP-mannose (R00885, EC 2.7.7.13). Catalysed by mannose-1-phosphate guanylyltransferase / mannose-6-phosphate isomerase: ALSL_0197.

## UDP-GlcA/GalA biosynthesis, UDP-Glc => UDP-GlcA => UDP-GalA (module M00999, complete in this genome)
(1) UDP-glucose => UDP-glucuronate. UDP-glucose + H2O + 2 NAD+ <=> UDP-glucuronate + 2 NADH + 2 H+ (R00286, EC 1.1.1.22). Catalysed by UDPglucose 6-dehydrogenase: ALSL_1957.
(2) UDP-glucuronate <=> UDP-D-galacturonate (R01385, EC 5.1.3.6). Catalysed by UDP-glucuronate 4-epimerase: ALSL_1697.

## UDP-GalNAcA biosynthesis, UDP-GlcNAc => UDP-GalNAcA (module M01036, partly present)
(1) UDP-N-acetyl-alpha-D-glucosamine => UDP-N-acetyl-2-amino-2-deoxy-D-glucuronate. UDP-N-acetyl-alpha-D-glucosamine + 2 NAD+ + H2O <=> UDP-N-acetyl-2-amino-2-deoxy-D-glucuronate + 2 NADH + 2 H+ (R00421, EC 1.1.1.136). Catalysed by UDP-N-acetyl-D-glucosamine/UDP-N-acetyl-D-galactosamine dehydrogenase: ALSL_1409.
(2) UDP-N-acetyl-2-amino-2-deoxy-D-glucuronate <=> UDP-N-acetyl-D-galactosaminuronic acid. Reaction R08706.
(3) From the substrate of step 1: UDP-N-acetyl-alpha-D-glucosamine <=> UDP-N-acetyl-D-galactosamine. Reaction R00418.
(4) UDP-N-acetyl-D-galactosamine => UDP-N-acetyl-D-galactosaminuronic acid. UDP-N-acetyl-D-galactosamine + 2 NAD+ + H2O <=> UDP-N-acetyl-D-galactosaminuronic acid + 2 NADH + 2 H+ (R06894, EC 1.1.1.-). Catalysed by UDP-N-acetyl-D-glucosamine/UDP-N-acetyl-D-galactosamine dehydrogenase: ALSL_1409.

## Further reactions
* CDP-4-dehydro-6-deoxy-D-glucose => CDP-4-dehydro-3,6-dideoxy-D-glucose. CDP-4-dehydro-3,6-dideoxy-D-glucose + NAD+ + H2O <=> CDP-4-dehydro-6-deoxy-D-glucose + NADH + H+ (R03391, EC 1.17.1.1). Catalysed by CDP-4-dehydro-6-deoxyglucose reductase, E3: ALSL_0414.
* CDP-4-dehydro-6-deoxy-D-glucose => CDP-4-dehydro-3,6-dideoxy-D-glucose. CDP-4-dehydro-3,6-dideoxy-D-glucose + NADP+ + H2O <=> CDP-4-dehydro-6-deoxy-D-glucose + NADPH + H+ (R03392, EC 1.17.1.1). Catalysed by CDP-4-dehydro-6-deoxyglucose reductase, E3: ALSL_0414.
* GDP-4-dehydro-6-deoxy-D-mannose => GDP-4-amino-4,6-dideoxy-alpha-D-mannose. GDP-4-amino-4,6-dideoxy-alpha-D-mannose + 2-Oxoglutarate <=> GDP-4-dehydro-6-deoxy-D-mannose + L-Glutamate (R10460, EC 2.6.1.102). Catalysed by perosamine synthetase: ALSL_1567.
* UDP-glucuronate => UDP-D-xylose. UDP-glucuronate <=> UDP-D-xylose + CO2 (R01384, EC 4.1.1.35). Catalysed by UDP-glucuronate decarboxylase: ALSL_0165.
* alpha-D-Glucose 6-phosphate <=> D-Fructose 6-phosphate (R13199, EC 5.3.1.9). Catalysed by glucose-6-phosphate isomerase: ALSL_0189.
* N-Acetyl-D-glucosamine => N-Acetyl-alpha-D-glucosamine 1-phosphate. N-Acetyl-D-glucosamine + ATP <=> N-Acetyl-alpha-D-glucosamine 1-phosphate + ADP (R08968, EC 2.7.1.162, 2.7.1.-). Catalysed by N-acetylmuramate 1-kinase: ALSL_1410.
* D-Fructose => D-Fructose 6-phosphate. ATP + D-Fructose <=> ADP + D-Fructose 6-phosphate (R00760, EC 2.7.1.4). Catalysed by fructokinase: ALSL_0044.

## Modules complete in this genome
* CMP-KDO biosynthesis, ribulose-5P => CMP-KDO (M00063)
* UDP-Glc biosynthesis, Glc => UDP-Glc (M00549)
* dTDP-L-Rha biosynthesis, Glc-1P => dTDP-L-Rha (M00793)
* UDP-GlcNAc biosynthesis, prokaryotes, Fru-6P => UDP-GlcNAc (M00909)
* UDP-MurNAc biosynthesis, Fru-6P => UDP-MurNAc (M00995)
* UDP-GlcA/GalA biosynthesis, UDP-Glc => UDP-GlcA => UDP-GalA (M00999)
* UDP-MurNAc biosynthesis, anhMurNAc => UDP-MurNAc (M00996)
* GDP-Man biosynthesis, Fru-6P => GDP-Man (M01000)
